One subsystem of Generated by homology with MetaCyc database (JunGeng/Microbiota-D3), a genome-scale metabolic model of Ruminococcus sp.: 3 reactions and 4 genes.

1. 2,3-bisphosphoglycerate-independent phosphoglycerate mutase;2,3-bisphosphoglycerate-dependent phosphoglycerate mutase;cofactor-independent phosphoglycerate mutase, EC 5.4.2.12
   2-phospho-D-glycerate <-> 3-phospho-D-glycerate  (system)
   Genes: YP_007784845.1

2. enolase;phosphoglycerate enolase;phosphopyruvate hydratase, EC 4.2.1.11
   2-phospho-D-glycerate <-> phosphoenolpyruvate + H2O  (system)
   Genes: YP_007782162.1 or YP_007784616.1

3. pyruvate kinase, EC 2.7.1.40
   ADP + phosphoenolpyruvate + H+ -> ATP + pyruvate  (system)
   Genes: YP_007783050.1

Genes: YP_007784845.1, YP_007782162.1, YP_007784616.1, YP_007783050.1

Subsystem: photosynthetic 3-hydroxybutanoate biosynthesis (engineered)